One subsystem of Lactobacillus crispatus strain UMNLC4 (Tjmoutinho/Lactobacillus), a genome-scale metabolic model of Lactobacillus crispatus: 6 reactions and 10 genes.
The model file names no subsystems; reactions are grouped by the subsystem or pathway that their identifiers have in BiGG, VMH, KEGG or MetaCyc, so a group may be only a fragment of its pathway.

1. (S)-2-Methyl-3-oxopropanoyl-CoA:pyruvate carboxyltransferase, EC 2.1.3.1
   Pyruvate + D-methylmalonyl-CoA <-> Oxaloacetate + Propionyl-CoA  (cytosol)
   Genes: 47770__SBML_DOTESBML_DOT__peg_._1116

2. Malonyl-CoA:pyruvate carboxytransferase, EC 2.1.3.1
   Pyruvate + Malonyl-CoA <-> Acetyl-CoA + Oxaloacetate  (cytosol)
   Genes: 47770__SBML_DOTESBML_DOT__peg_._1116

3. propanoyl-CoA:phosphate propanoyltransferase, EC 2.3.1.-, 2.3.1.222, 2.3.1.8
   Phosphate + Propionyl-CoA <-> CoA + Propionyl phosphate  (cytosol)
   Genes: 47770__SBML_DOTESBML_DOT__peg_._1604

4. ATP:propanoate phosphotransferase, EC 2.7.2.1, 2.7.2.15
   ATP + Propionate <-> ADP + Propionyl phosphate  (cytosol)
   Genes: 47770__SBML_DOTESBML_DOT__peg_._1132 or 47770__SBML_DOTESBML_DOT__peg_._1215 or 47770__SBML_DOTESBML_DOT__peg_._1637 or 47770__SBML_DOTESBML_DOT__peg_._704

5. 3-oxopropanoate:NADP+ oxidoreductase (CoA-malonylating), EC 1.2.1.-, 1.2.1.18, 1.2.1.75
   NADP + CoA + 3-Oxopropanoate <-> NADPH + H+ + Malonyl-CoA  (cytosol)
   Genes: 47770__SBML_DOTESBML_DOT__peg_._725

6. 2-Hydroxybutyrate:NAD+ oxidoreductase, EC 1.1.1.27
   NAD + 2-Hydroxybutyrate <-> NADH + H+ + 2-Oxobutyrate  (cytosol)
   Genes: 47770__SBML_DOTESBML_DOT__peg_._167 or 47770__SBML_DOTESBML_DOT__peg_._1807 or 47770__SBML_DOTESBML_DOT__peg_._573

Genes: 47770__SBML_DOTESBML_DOT__peg_._1116, 47770__SBML_DOTESBML_DOT__peg_._725, 47770__SBML_DOTESBML_DOT__peg_._1604, 47770__SBML_DOTESBML_DOT__peg_._1132, 47770__SBML_DOTESBML_DOT__peg_._1215, 47770__SBML_DOTESBML_DOT__peg_._1637, 47770__SBML_DOTESBML_DOT__peg_._704, 47770__SBML_DOTESBML_DOT__peg_._167, 47770__SBML_DOTESBML_DOT__peg_._1807, 47770__SBML_DOTESBML_DOT__peg_._573

Subsystem: Propanoate metabolism